Nucleotide salvage pathway in Escherichia coli 97 0246
Subsystem of AGORA2 Escherichia coli 97 0246, a genome-scale metabolic model of Escherichia coli 97 0246, version 2.01. It holds 4 reactions and 6 genes.

1. Adenine Phosphoribosyltransferase (ADPT), EC 2.4.2.7, 2.4.2.8
   Adenine + 5-Phospho-alpha-D-ribose 1-diphosphate => AMP + Diphosphate  (cytosol)
   Genes: WP_000127356.1 or EC970246_RS22825

2. Guanine Phosphoribosyltransferase (GUAPRT), EC 2.4.2.22, 2.4.2.7, 2.4.2.8
   Guanine + 5-Phospho-alpha-D-ribose 1-diphosphate => GMP + Diphosphate  (cytosol)
   Genes: EC970246_RS06545 or EC970246_RS05905

3. Hypoxanthine Phosphoribosyltransferase (Hypoxanthine) (HXPRT), EC 2.4.2.8
   Hypoxanthine + 5-Phospho-alpha-D-ribose 1-diphosphate => IMP + Diphosphate  (cytosol)
   Genes: EC970246_RS06545

4. uracil phosphoribosyltransferase (UPPRT), EC 2.4.2.9
   5-Phospho-alpha-D-ribose 1-diphosphate + uracil => Diphosphate + UMP  (cytosol)
   Genes: unknown gene and (EC970246_RS17390 or WP_001295473.1)